Path2Models BMID000000141865: Reactions with no subsystem (part 4 of 6)
Organism: Hahella chejuensis (strain KCTC 2396)
852 reactions and 685 genes.

421. MNXR22324_i, EC 1.1.1.35
   H(+) + NADH(2-) + 3,22-dioxochol-4-en-24-oyl-CoA <=> NAD(+) + 22-hydroxy-3-oxochol-4-en-24-oyl-CoA  (intracellular)
   Genes: MetaCyc_GHAL_3270_MONOMER or MetaCyc_GHAL_3298_MONOMER or MetaCyc_GHAL_4575_MONOMER

422. MNXR64144_i, EC 1.2.1.-
   H2O + fatty aldehyde + NAD(+) <=> 2 H(+) + NADH(2-) + a 2,3,4-saturated fatty acid  (intracellular)

423. MNXR64197_i, EC 3.1.2.2
   H2O + a 2,3,4-saturated fatty acyl CoA <=> H(+) + CoA + a 2,3,4-saturated fatty acid  (intracellular)

424. MNXR61858_i, EC 6.2.1.3
   diphosphate(3-) + AMP + a 2,3,4-saturated fatty acyl CoA <=> CoA + ATP + a 2,3,4-saturated fatty acid  (intracellular)
   Genes: MetaCyc_GHAL_2410_MONOMER or MetaCyc_GHAL_2546_MONOMER or MetaCyc_GHAL_3451_MONOMER or MetaCyc_GHAL_4633_MONOMER or MetaCyc_GHAL_4706_MONOMER or MetaCyc_GHAL_5954_MONOMER

425. RXN66-479
   phytenal: C20H38O + NAD(+) + H2O <=> phytenate: C20H37O2 + NADH(2-) + 2 H(+)  (intracellular)

426. MNXR22349_i
   NADH(2-) + H2O <=> (6R)-6beta-hydroxy-1,4,5,6-tetrahydronicotinamide adenine dinucleotide  (intracellular)

427. MNXR21100_i, EC 1.1.1.1
   H(+) + NADH(2-) + 3-methoxy-4-hydroxyphenylglycolaldehyde <=> 3-methoxy-4-hydroxyphenylglycol + NAD(+)  (intracellular)
   Genes: MetaCyc_GHAL_4868_MONOMER or MetaCyc_GHAL_6120_MONOMER

428. MNXR23950_i, EC 1.3.1.9
   H(+) + NADH(2-) + a trans oct-2-enoyl-[acp] <=> an octanoyl-[acp] + NAD(+)  (intracellular)
   Genes: MetaCyc_GHAL_2426_MONOMER

429. MNXR22914_i, EC 1.1.1.1
   H(+) + NADH(2-) + 3-methylthiopropanal <=> 3-methylthiopropanol + NAD(+)  (intracellular)
   Genes: MetaCyc_GHAL_4868_MONOMER or MetaCyc_GHAL_6120_MONOMER

430. MNXR23954_i, EC 1.3.1.9
   H(+) + NADH(2-) + a trans hexadecenoyl-[acp] <=> a palmitoyl-[acp] + NAD(+)  (intracellular)
   Genes: MetaCyc_GHAL_2426_MONOMER

431. MNXR38007_i, EC 2.3.1.51
   1-palmitoyl-sn-glycerol 3-phosphate + a palmitoyl-[acp] <=> dipalmitoyl phosphatidate + holo-[acyl-carrier protein]  (intracellular)

432. MNXR37202_i, EC 2.3.1.-
   (KDO)2-(palmitoleoyl-myristoyl)-lipid A + holo-[acyl-carrier protein] <=> a myristoyl-[acp] + (KDO)2-(palmitoleoyl)-lipid IVA  (intracellular)
   Genes: MetaCyc_GHAL_24_MONOMER or MetaCyc_GHAL_1017_MONOMER

433. MNXR37201_i, EC 2.3.1.-
   holo-[acyl-carrier protein] + Kdo2-lipid A(6-) <=> (KDO)2-(lauroyl)-lipid IVA + a myristoyl-[acp]  (intracellular)
   Genes: MetaCyc_GHAL_24_MONOMER or MetaCyc_GHAL_1017_MONOMER

434. MNXR23953_i, EC 1.3.1.9
   H(+) + NADH(2-) + a trans tetradec-2-enoyl-[acp] <=> a myristoyl-[acp] + NAD(+)  (intracellular)
   Genes: MetaCyc_GHAL_2426_MONOMER

435. MNXR23951_i, EC 1.3.1.9
   H(+) + NADH(2-) + a trans-Δ2-decenoyl-[acp] <=> a decanoyl-[acp] + NAD(+)  (intracellular)
   Genes: MetaCyc_GHAL_2426_MONOMER

436. Secondary_alcohol:NAD+ oxidoreductase (MNXR8926_i), EC 1.1.1.1, 1.1.1.-
   H(+) + NADH(2-) + ketone <=> a secondary alcohol + NAD(+)  (intracellular)
   Genes: MetaCyc_GHAL_4868_MONOMER or MetaCyc_GHAL_6120_MONOMER

437. MNXR23948_i, EC 1.3.1.9
   H(+) + NADH(2-) + a crotonyl-[acp] <=> a butyryl-[acp] + NAD(+)  (intracellular)
   Genes: MetaCyc_GHAL_2426_MONOMER

438. MNXR23952_i, EC 1.3.1.9
   H(+) + NADH(2-) + a trans dodec-2-enoyl-[acp] <=> a dodecanoyl-[acp] + NAD(+)  (intracellular)
   Genes: MetaCyc_GHAL_2426_MONOMER

439. MNXR23949_i, EC 1.3.1.9
   H(+) + NADH(2-) + a trans hex-2-enoyl-[acp] <=> a hexanoyl-[acp] + NAD(+)  (intracellular)
   Genes: MetaCyc_GHAL_2426_MONOMER

440. Dihydrolipoamide:NAD+ oxidoreductase (MNXR55548_i), EC 1.8.1.4
   H(+) + NADH(2-) + lipoamide <=> (R)-dihydrolipoamide + NAD(+)  (intracellular)
   Genes: MetaCyc_GHAL_149_MONOMER or MetaCyc_GHAL_843_MONOMER or MetaCyc_GHAL_4563_MONOMER

441. MNXR55828_i, EC 2.3.1.12
   (R)-dihydrolipoamide + acetyl-CoA(4-) <=> CoA + S-acetyldihydrolipoamide  (intracellular)
   Genes: MetaCyc_GHAL_1220_MONOMER or MetaCyc_GHAL_3536_MONOMER

442. acyl-[acyl-carrier-protein]:NAD+ oxidoreductase (MNXR56671_i), EC 1.3.1.9
   H(+) + NADH(2-) + a trans-2-enoyl-[acyl-carrier protein] <=> NAD(+) + acyl-[acyl-carrier protein]  (intracellular)
   Genes: MetaCyc_GHAL_2426_MONOMER

443. RXN-13835
   acyl-[acyl-carrier protein] + a reduced flavodoxin + dioxygen <=> a 7-hydroxy-long-chain acyl-[acp]: + an oxidized flavodoxin + H2O  (intracellular)

444. MNXR62120_i
   H2O + 2'-deoxyribonucleoside triphosphate + an oxidized flavodoxin <=> a reduced flavodoxin + ribonucleoside triphosphate  (intracellular)
   Genes: MetaCyc_GHAL_4711_MONOMER or MetaCyc_GHAL_4712_MONOMER or MetaCyc_GHAL_6701_MONOMER

445. RXN-13837
   7-oxoheptanoyl-[acyl-carrier-protein]: + an oxidized flavodoxin + H2O <=> a pimelyl-[acp] + a reduced flavodoxin + H(+)  (intracellular)

446. RXN-13834
   acyl-[acyl-carrier protein] + 2 a reduced flavodoxin + 3 dioxygen <=> a pimelyl-[acp] + an n-alkanal + 2 an oxidized flavodoxin + 3 H2O + H(+)  (intracellular)

447. RXN-13991
   a 7,8-dihydroxy-long-chain acyl-[acp]: + dioxygen + a reduced flavodoxin <=> 7-oxoheptanoyl-[acyl-carrier-protein]: + an n-alkanal + 2 H2O + an oxidized flavodoxin  (intracellular)

448. RXN-13836
   a 7-hydroxy-long-chain acyl-[acp]: + a reduced flavodoxin + dioxygen <=> a 7,8-dihydroxy-long-chain acyl-[acp]: + an oxidized flavodoxin + H2O  (intracellular)

449. MNXR24363_i
   H2O + dCTP(3-) + an oxidized flavodoxin <=> a reduced flavodoxin + CTP(3-)  (intracellular)

450. 2'-Deoxyribonucleoside triphosphate:oxydized-thioredoxin 2'-oxidoreductase (MNXR7456_i), EC 1.17.4.2
   thioredoxin + ribonucleoside triphosphate <=> thioredoxin disulfide + H2O + 2'-deoxyribonucleoside triphosphate  (intracellular)
   Genes: MetaCyc_GHAL_4711_MONOMER or MetaCyc_GHAL_4712_MONOMER or MetaCyc_GHAL_6701_MONOMER

451. Deoxynucleoside triphosphate:DNA deoxynucleotidyltransferase (MNXR59141_i), EC 2.7.7.31, 2.7.7.49, 2.7.7.7
   2'-deoxyribonucleoside triphosphate + DNA <=> diphosphate(3-) + DNA  (intracellular)
   Genes: MetaCyc_GHAL_2133_MONOMER or MetaCyc_GHAL_2134_MONOMER or MetaCyc_GHAL_2569_MONOMER or MetaCyc_GHAL_4140_MONOMER or MetaCyc_GHAL_3_MONOMER or MetaCyc_GHAL_1494_MONOMER or MetaCyc_GHAL_1788_MONOMER or MetaCyc_GHAL_1857_MONOMER or MetaCyc_GHAL_2437_MONOMER or MetaCyc_GHAL_2514_MONOMER or MetaCyc_GHAL_5163_MONOMER or MetaCyc_GHAL_6151_MONOMER

452. MNXR36914_i, EC 3.2.2.23
   DNA + 2,6-diamino-5-formamido-4-hydroxypyrimidine <=> a DNA containing ring-opened 7-methylguanine + H2O  (intracellular)
   Genes: MetaCyc_GHAL_549_MONOMER or MetaCyc_GHAL_1941_MONOMER

453. MNXR61738_i, EC 3.2.2.21
   DNA + an alkylated nucleobase <=> an alkylated DNA + H2O  (intracellular)
   Genes: MetaCyc_GHAL_2231_MONOMER or MetaCyc_GHAL_3108_MONOMER

454. MNXR36856_i, EC 3.1.21.3
   ATP + DNA <=> ADP + a double stranded DNA with 5'-terminal phosphate + phosphate  (intracellular)
   Genes: MetaCyc_GHAL_4841_MONOMER

455. MNXR61634_i, EC 3.1.11.1
   H2O + DNA <=> DNA + a nucleoside monophosphate  (intracellular)
   Genes: MetaCyc_GHAL_4819_MONOMER

456. 5'-ribonucleotide phosphohydrolase (MNXR36394_i), EC 3.1.3.31, 3.1.3.5
   H2O + a nucleoside monophosphate <=> ribonucleoside + phosphate  (intracellular)
   Genes: MetaCyc_GHAL_398_MONOMER or MetaCyc_GHAL_2243_MONOMER

457. RXN0-7023
   RNase R degradation substrate RNA: + H2O <=> a nucleoside monophosphate + a diribonucleotide:  (intracellular)
   Genes: MetaCyc_GHAL_1645_MONOMER or MetaCyc_GHAL_5373_MONOMER

458. MNXR61639_i, EC 3.1.13.3
   H2O + oligonucleotide <=> a nucleoside monophosphate  (intracellular)
   Genes: MetaCyc_GHAL_5194_MONOMER

459. MNXR36946_i, EC 3.6.1.19
   H2O + ribonucleoside triphosphate <=> H(+) + diphosphate(3-) + a nucleoside monophosphate  (intracellular)
   Genes: MetaCyc_GHAL_2124_MONOMER or MetaCyc_GHAL_2262_MONOMER or MetaCyc_GHAL_3668_MONOMER or MetaCyc_GHAL_3669_MONOMER or MetaCyc_GHAL_4593_MONOMER or MetaCyc_GHAL_4894_MONOMER or MetaCyc_GHAL_5662_MONOMER or MetaCyc_GHAL_5789_MONOMER or MetaCyc_GHAL_6162_MONOMER

460. MNXR37998_i, EC 3.1.13.1
   a tRNA precursor with a 5' extension and a long 3' trailer <=> a tRNA precursor with a 5' extension and a short 3' extension + a nucleoside monophosphate  (intracellular)
   Genes: MetaCyc_GHAL_4813_MONOMER

461. MNXR19665_i, EC 3.1.26.5
   a tRNA precursor with a 5' extension and a short 3' extension <=> a single-stranded RNA + a tRNA precursor with a short 3' extension  (intracellular)
   Genes: MetaCyc_GHAL_4813_MONOMER or MetaCyc_GHAL_6857_MONOMER

462. MNXR24321_i, EC 3.1.26.12
   RNase E mRNA processing substrate <=> RNase E processing product mRNA + a single-stranded RNA  (intracellular)
   Genes: MetaCyc_GHAL_4813_MONOMER

463. MNXR19661_i, EC 3.1.26.12
   RNase E degradation substrate mRNA <=> a single-stranded RNA  (intracellular)
   Genes: MetaCyc_GHAL_4813_MONOMER

464. MNXR24322_i, EC 3.1.26.12
   5S rRNA + 2 a single-stranded RNA <=> 9S rRNA  (intracellular)
   Genes: MetaCyc_GHAL_4813_MONOMER

465. MNXR24308_i, EC 3.1.26.5
   a tRNA precursor with a 5' extension <=> a single-stranded RNA + an uncharged tRNA  (intracellular)
   Genes: MetaCyc_GHAL_4813_MONOMER

466. MNXR24323_i, EC 3.1.26.12
   RNase G degradation substrate mRNA <=> 2 a single-stranded RNA  (intracellular)
   Genes: MetaCyc_GHAL_4813_MONOMER

467. MNXR19663_i, EC 3.1.26.3
   RNase III mRNA processing substrate <=> RNase III processing product mRNA + 2 a single-stranded RNA  (intracellular)
   Genes: MetaCyc_GHAL_4813_MONOMER or MetaCyc_GHAL_1732_MONOMER or MetaCyc_GHAL_2517_MONOMER

468. MNXR38000_i, EC 2.7.7.56
   ribonucleoside diphosphate + an uncharged tRNA <=> a tRNA precursor with a short 3' extension + phosphate  (intracellular)
   Genes: MetaCyc_GHAL_3798_MONOMER or MetaCyc_GHAL_6063_MONOMER or MetaCyc_GHAL_6776_MONOMER or MetaCyc_GHAL_6139_MONOMER

469. MNXR38002_i, EC 3.1.13.5
   a tRNA precursor with a short 3' extension <=> an uncharged tRNA + a nucleoside monophosphate  (intracellular)
   Genes: MetaCyc_GHAL_4813_MONOMER

470. MNXR36848_i, EC 3.1.13.1
   a nucleoside monophosphate <=> RNase II degradation substrate mRNA  (intracellular)
   Genes: MetaCyc_GHAL_4813_MONOMER

471. MNXR38001_i, EC 3.1.13.5
   a tRNA precursor with a 5' extension and a short 3' extension <=> a tRNA precursor with a 5' extension + a nucleoside monophosphate  (intracellular)
   Genes: MetaCyc_GHAL_4813_MONOMER

472. MNXR37999_i, EC 2.7.7.56
   ribonucleoside diphosphate + a tRNA precursor with a 5' extension <=> a tRNA precursor with a 5' extension and a short 3' extension + phosphate  (intracellular)
   Genes: MetaCyc_GHAL_3798_MONOMER or MetaCyc_GHAL_6063_MONOMER or MetaCyc_GHAL_6776_MONOMER or MetaCyc_GHAL_6139_MONOMER

473. MNXR24313_i, EC 3.1.26.12
   a polycistronic tRNA precursor <=> a tRNA precursor with a 5' extension and a short 3' extension + a polycistronic tRNA precursor  (intracellular)
   Genes: MetaCyc_GHAL_4813_MONOMER

474. MNXR24306_i, EC 3.1.26.12
   a polycistronic tRNA precursor <=> a polycistronic tRNA precursor + a tRNA precursor with a 5' extension and a long 3' trailer  (intracellular)
   Genes: MetaCyc_GHAL_4813_MONOMER

475. MNXR37944_i, EC 3.1.13.1
   a tRNA precursor with a 5' extension and a long 3' trailer <=> a tRNA precursor with a 5' extension + a nucleoside monophosphate  (intracellular)
   Genes: MetaCyc_GHAL_1645_MONOMER

476. MNXR36846_i, EC 3.1.11.2
   DNA <=> DNA + a nucleoside monophosphate  (intracellular)
   Genes: MetaCyc_GHAL_6140_MONOMER or MetaCyc_GHAL_2653_MONOMER

477. MNXR61655_i, EC 3.1.26.4
   H2O + a RNA-DNA hybrid <=> DNA + a nucleoside monophosphate  (intracellular)
   Genes: MetaCyc_GHAL_5046_MONOMER or MetaCyc_GHAL_2436_MONOMER

478. MNXR61637_i, EC 3.1.11.6
   H2O + single-stranded DNA <=> a single-stranded oligodeoxyribonucleotide + a nucleoside monophosphate  (intracellular)
   Genes: MetaCyc_GHAL_4761_MONOMER or MetaCyc_GHAL_5655_MONOMER

479. MNXR37948_i, EC 3.1.11.-
   DNA <=> a nucleoside monophosphate  (intracellular)
   Genes: MetaCyc_GHAL_2134_MONOMER or MetaCyc_GHAL_4140_MONOMER

480. MNXR62007_i, EC 6.2.1.-
   diphosphate(3-) + AMP + L-carnitinyl-CoA <=> CoA + (R)-carnitine + ATP  (intracellular)
   Genes: MetaCyc_GHAL_4706_MONOMER

481. MNXR63868_i, EC 2.8.3.-
   4-(trimethylammonio)butanoate + L-carnitinyl-CoA <=> (R)-carnitine + gamma-butyrobetainyl-CoA  (intracellular)
   Genes: MetaCyc_GHAL_2736_MONOMER or MetaCyc_GHAL_4451_MONOMER

482. L-carnitine hydro-lyase [4-(trimethylammonio)but-2-enoate-forming] (MNXR8550_i), EC 4.2.1.89
   (R)-carnitine <=> (E)-4-(trimethylammonio)but-2-enoate + H2O  (intracellular)
   Genes: MetaCyc_GHAL_2736_MONOMER or MetaCyc_GHAL_4451_MONOMER

483. MNXR61909_i, EC 1.3.99.-
   crotonobetainyl-CoA + AH2 <=> gamma-butyrobetainyl-CoA + an oxidized electron acceptor  (intracellular)
   Genes: MetaCyc_GHAL_3775_MONOMER

484. ammonia monooxygenase (MNXR61178_i), EC 1.14.99.39
   H2O + hydroxylamine + an oxidized electron acceptor <=> NH4(+) + AH2 + dioxygen  (intracellular)

485. MNXR63289_i
   H(+) + 2-acetyllactate + an oxidized electron acceptor <=> CO(2) + butane-2,3-dione + AH2  (intracellular)

486. MNXR62000_i
   pyruvate + AH2 <=> (S)-lactate + an oxidized electron acceptor  (intracellular)
   Genes: MetaCyc_GHAL_1616_MONOMER

487. MNXR62003_i, EC 1.1.99.13
   AH2 + 3'-ketolactose <=> an oxidized electron acceptor + alpha-lactose  (intracellular)

488. D-amino-acid:(acceptor) oxidoreductase (deaminating) (MNXR60369_i), EC 1.4.99.1
   H2O + a D-amino acid + an oxidized electron acceptor <=> H(+) + NH4(+) + AH2 + a 2-oxocarboxylate  (intracellular)
   Genes: MetaCyc_GHAL_167_MONOMER

489. MNXR62931_i, EC 1.4.3.19
   H(+) + 2-iminoacetate + H2O <=> NH4(+) + glyoxylate  (intracellular)

490. MNXR3074_i, EC 4.1.3.1
   D-threo-isocitrate(3-) <=> succinate(2-) + glyoxylate  (intracellular)
   Genes: MetaCyc_GHAL_2251_MONOMER

491. MNXR64187_i, EC 6.2.1.5
   ADP + phosphate + succinyl-CoA <=> CoA + succinate(2-) + ATP  (intracellular)
   Genes: MetaCyc_GHAL_4561_MONOMER or MetaCyc_GHAL_4562_MONOMER

492. MNXR52112_i, EC 1.3.5.4
   succinate(2-) + a menaquinone <=> a menaquinol + fumarate(2-)  (intracellular)
   Genes: MetaCyc_GHAL_4567_MONOMER

493. MNXR63934_i, EC 1.3.5.3
   protoporphyrinogen(2-) + 3 a menaquinone <=> 3 a menaquinol + Protoporphyrin  (intracellular)

494. MNXR52426_i, EC 1.7.5.1
   2 H(+) + nitrite + H2O + a menaquinone <=> 2 H(+) + nitrate + a menaquinol  (intracellular)
   Genes: MetaCyc_GHAL_3229_MONOMER or MetaCyc_GHAL_3230_MONOMER

495. MNXR52452_i, EC 1.1.5.4
   a menaquinol + oxaloacetate <=> a menaquinone + (S)-malate  (intracellular)
   Genes: MetaCyc_GHAL_3835_MONOMER

496. MNXR62553_i, EC 1.7.5.2
   H2O + dinitrogen oxide + a menaquinone <=> 2 nitric oxide + a menaquinol  (intracellular)
   Genes: MetaCyc_GHAL_689_MONOMER or MetaCyc_GHAL_4226_MONOMER

497. MNXR22275_i, EC 1.7.9.-
   H2O + 2 an oxidized pseudoazurin + dinitrogen oxide <=> 2 H(+) + a reduced pseudoazurin + 2 nitric oxide  (intracellular)
   Genes: MetaCyc_GHAL_689_MONOMER or MetaCyc_GHAL_4226_MONOMER

498. MNXR62050_i, EC 1.7.2.5
   H2O + 2 ferricytochrome c + dinitrogen oxide <=> 2 H(+) + 2 a reduced c-type cytochrome + 2 nitric oxide  (intracellular)
   Genes: MetaCyc_GHAL_689_MONOMER or MetaCyc_GHAL_4226_MONOMER

499. MNXR61915_i, EC 1.11.1.5
   2 H2O + 2 ferricytochrome c <=> 2 a reduced c-type cytochrome + hydrogen peroxide  (intracellular)
   Genes: MetaCyc_GHAL_490_MONOMER or MetaCyc_GHAL_4521_MONOMER or MetaCyc_GHAL_2388_MONOMER

500. MNXR61471_i, EC 1.7.2.2
   7 H(+) + nitrite + 6 a reduced c-type cytochrome <=> NH4(+) + 2 H2O + 6 ferricytochrome c  (intracellular)

501. MNXR37222_i, EC 2.5.1.61
   4 H(+) + H2O + 4 porphobilinogen(1-) <=> 4 H(+) + 4 NH4(+) + hydroxymethylbilane  (intracellular)
   Genes: MetaCyc_GHAL_282_MONOMER

502. MNXR32575_i, EC 4.2.1.75
   H2O + uroporphyrinogen III(8-) <=> hydroxymethylbilane  (intracellular)
   Genes: MetaCyc_GHAL_281_MONOMER

503. MNXR37177_i, EC 1.1.5.4
   a quinone + (S)-malate <=> a quinol + oxaloacetate  (intracellular)
   Genes: MetaCyc_GHAL_3835_MONOMER

504. MNXR61478_i, EC 2.3.3.5
   H2O + oxaloacetate + propanoyl-CoA <=> H(+) + CoA + (2S,3S)-2-methylcitrate(3-)  (intracellular)
   Genes: MetaCyc_GHAL_2608_MONOMER

505. MNXR33677_i, EC 4.2.1.79
   (Z)-but-2-ene-1,2,3-tricarboxylate + H2O <=> (2S,3S)-2-methylcitrate(3-)  (intracellular)
   Genes: MetaCyc_GHAL_2609_MONOMER

506. MNXR62049_i, EC 1.9.6.1
   nitrite + ferricytochrome <=> nitrate + ferrocytochrome  (intracellular)
   Genes: MetaCyc_GHAL_3229_MONOMER or MetaCyc_GHAL_3230_MONOMER

507. MNXR22505_i, EC 4.3.2.1
   L-canavanine + fumarate(2-) <=> canavaninosuccinate  (intracellular)
   Genes: MetaCyc_GHAL_285_MONOMER

508. MNXR64155_i, EC 2.8.3.5
   acetoacetate + succinyl-CoA <=> succinate(2-) + acetoacetyl-CoA  (intracellular)
   Genes: MetaCyc_GHAL_4095_MONOMER

509. MNXR63284_i, EC 1.1.1.36
   H(+) + NADPH + acetoacetyl-CoA <=> (R)-3-hydroxybutanoyl-CoA(4-) + NADP(+)  (intracellular)
   Genes: MetaCyc_GHAL_4816_MONOMER

510. MNXR1551_i, EC 1.3.1.21
   H(+) + NADPH + 7-dehydrodesmosterol <=> NADP(+) + desmosterol  (intracellular)

511. RXN-14050
   1-pyrroline-3-hydroxy-5-carboxylate + NADP(+) + 2 H2O <=> NADPH + H(+) + 4-hydroxy-L-glutamate: C5H8NO5  (intracellular)
   Genes: MetaCyc_GHAL_1753_MONOMER

512. MNXR62989_i, EC 1.1.1.100
   H(+) + NADPH + 3-oxo-docosapentaenoyl-CoA <=> NADP(+) + 3-hydroxy-docosapentaenoyl-CoA  (intracellular)
   Genes: MetaCyc_GHAL_2070_MONOMER or MetaCyc_GHAL_4437_MONOMER or MetaCyc_GHAL_4952_MONOMER

513. MNXR21506_i, EC 1.1.1.100
   H(+) + a 3-oxo-glutaryl-[acp] methyl ester + NADPH <=> a 3R-hydroxyglutaryl-[acp] methyl ester + NADP(+)  (intracellular)
   Genes: MetaCyc_GHAL_2070_MONOMER or MetaCyc_GHAL_4437_MONOMER or MetaCyc_GHAL_4952_MONOMER

514. MNXR21507_i, EC 4.2.1.59
   a 3R-hydroxyglutaryl-[acp] methyl ester <=> an enoylglutaryl-[acp] methyl ester + H2O  (intracellular)

515. MNXR23888_i, EC 1.1.1.100
   H(+) + a 3-oxo-petroslinoyl-[acp] + NADPH <=> a (R)-3-hydroxypetroselinoyl-[acp] + NADP(+)  (intracellular)

516. MNXR23889_i, EC 4.2.1.-
   a petrosel-2-enoyl-[acp] + H2O <=> a (R)-3-hydroxypetroselinoyl-[acp]  (intracellular)

517. MNXR64059_i, EC 1.1.1.100
   H(+) + a cis,cis-delta19,37-3-oxo-C56:2-[acp] + NADPH <=> a cis,cis-delta19,37-3-hydroxy-C56:2-[acp] + NADP(+)  (intracellular)
   Genes: MetaCyc_GHAL_2070_MONOMER or MetaCyc_GHAL_4437_MONOMER or MetaCyc_GHAL_4952_MONOMER

518. MNXR64065_i, EC 1.1.1.100
   H(+) + a cis,cis-delta15,27-3-oxo-C46:2-[acp] + NADPH <=> a cis,cis-delta15,27-3-hydroxyC46:2-[acp] + NADP(+)  (intracellular)
   Genes: MetaCyc_GHAL_2070_MONOMER or MetaCyc_GHAL_4437_MONOMER or MetaCyc_GHAL_4952_MONOMER

519. MNXR64073_i, EC 1.1.1.100
   H(+) + a cis,cis-delta9,27-3-oxo-C46:2-[acp] + NADPH <=> a cis,cis-delta9,27-3-hydroxyC46:2-[acp] + NADP(+)  (intracellular)
   Genes: MetaCyc_GHAL_2070_MONOMER or MetaCyc_GHAL_4437_MONOMER or MetaCyc_GHAL_4952_MONOMER

520. MNXR64011_i, EC 1.1.1.100
   H(+) + a cis,cis-delta13,31-3-oxo-C50:2-[acp] + NADPH <=> a cis,cis-delta13,31-3-hydroxy C50:2-[acp] + NADP(+)  (intracellular)
   Genes: MetaCyc_GHAL_2070_MONOMER or MetaCyc_GHAL_4437_MONOMER or MetaCyc_GHAL_4952_MONOMER

521. MNXR24442_i, EC 1.1.1.100
   NADPH + a 3-oxo-behenoyl-[acp] <=> NADP(+) + a (R)-3-hydroxybehenoyl-[acp]  (intracellular)
   Genes: MetaCyc_GHAL_2070_MONOMER or MetaCyc_GHAL_4437_MONOMER or MetaCyc_GHAL_4952_MONOMER

522. MNXR24505_i, EC 4.2.1.-
   H2O + a trans-docos-2-enoyl-[acp] <=> a (R)-3-hydroxybehenoyl-[acp]  (intracellular)

523. MNXR64037_i, EC 1.1.1.100
   H(+) + a cis,cis-delta9,21-3-oxo-C40:2-[acp] + NADPH <=> a cis,cis-delta9,21-3-hydroxyC40:2-[acp] + NADP(+)  (intracellular)
   Genes: MetaCyc_GHAL_2070_MONOMER or MetaCyc_GHAL_4437_MONOMER or MetaCyc_GHAL_4952_MONOMER

524. MNXR64025_i, EC 1.1.1.100
   H(+) + a cis,cis-delta17,35-3-oxo-C54:2-[acp] + NADPH <=> a cis,cis-delta17,35-3-hydroxyC54:2-[acp] + NADP(+)  (intracellular)
   Genes: MetaCyc_GHAL_2070_MONOMER or MetaCyc_GHAL_4437_MONOMER or MetaCyc_GHAL_4952_MONOMER

525. MNXR64058_i, EC 1.1.1.100
   H(+) + a cis,cis-delta5,17-3-oxo-C36:2-[acp] + NADPH <=> a cis,cis-delta5,17-3-hydroxyC36:2[acp] + NADP(+)  (intracellular)
   Genes: MetaCyc_GHAL_2070_MONOMER or MetaCyc_GHAL_4437_MONOMER or MetaCyc_GHAL_4952_MONOMER

526. MNXR64075_i, EC 1.1.1.100
   H(+) + a cis,cis-delta11,23-3-oxo-C42:2-[acp] + NADPH <=> a cis,cis-delta11,23-3-hydroxyC42:2-[acp] + NADP(+)  (intracellular)
   Genes: MetaCyc_GHAL_2070_MONOMER or MetaCyc_GHAL_4437_MONOMER or MetaCyc_GHAL_4952_MONOMER

527. MNXR62733_i, EC 1.1.1.100
   H(+) + NADPH + 3-oxo-eicosatrienoyl-CoA <=> NADP(+) + 3-hydroxy-eicosatrienoyl-CoA  (intracellular)
   Genes: MetaCyc_GHAL_2070_MONOMER or MetaCyc_GHAL_4437_MONOMER or MetaCyc_GHAL_4952_MONOMER

528. MNXR20969_i, EC 1.1.1.100
   H(+) + a 3-oxo-cis-Δ9-hexadecenoyl-[acp] + NADPH <=> a 3R-hydroxy cis Δ9-hexadecenoyl-[acp] + NADP(+)  (intracellular)

529. MNXR20970_i, EC 4.2.1.59
   a 3R-hydroxy cis Δ9-hexadecenoyl-[acp] <=> a trans-Δ3-cis-Δ9-hexadecenoyl-[acp] + H2O  (intracellular)

530. MNXR64056_i, EC 1.1.1.100
   H(+) + a cis,cis-delta7,25-3-oxo-C44:2-[acp] + NADPH <=> a cis,cis-delta7,25-3-hydroxyC44:2-[acp] + NADP(+)  (intracellular)
   Genes: MetaCyc_GHAL_2070_MONOMER or MetaCyc_GHAL_4437_MONOMER or MetaCyc_GHAL_4952_MONOMER

531. MNXR3338_i, EC 1.14.21.6, 1.3.3.2
   2 H2O + NADP(+) + 7-dehydrodesmosterol <=> H(+) + dioxygen + NADPH + 5alpha-cholesta-7,24-dien-3beta-ol  (intracellular)
   Genes: MetaCyc_GHAL_1538_MONOMER

532. superoxide:superoxide oxidoreductase (MNXR4893_i), EC 1.15.1.1
   2 H(+) + 2 superoxide <=> hydrogen peroxide + dioxygen  (intracellular)
   Genes: MetaCyc_GHAL_3373_MONOMER or MetaCyc_GHAL_4427_MONOMER

533. MNXR22261_i, EC 1.4.3.19
   H(+) + 2-iminoacetate + hydrogen peroxide <=> glycine + dioxygen  (intracellular)

534. MNXR63160_i, EC 3.4.11.2
   H2O + 4-hydroxy-2-nonenal-[Cys-Gly] conjugate <=> glycine + 4-hydroxy-2-nonenal-[L-Cys] conjugate  (intracellular)
   Genes: MetaCyc_GHAL_4404_MONOMER

535. MNXR36124_i, EC 3.4.11.2
   S-alkyl-L-cysteine + glycine <=> a [Cys-Gly]-S-conjugate + H2O  (intracellular)
   Genes: MetaCyc_GHAL_4404_MONOMER

536. MNXR20389_i, EC 1.4.4.2
   glycine + a [glycine-cleavage complex H protein] N6-lipoyl-L-lysine <=> a [glycine-cleavage complex H protein] N6-aminomethyldihydrolipoyl-L-lysine + CO(2)  (intracellular)
   Genes: MetaCyc_GHAL_3700_MONOMER

537. acetone:carbon-dioxide ligase (AMP-forming) (MNXR7128_i), EC 6.4.1.6
   3 H(+) + AMP + acetoacetate + 2 phosphate <=> CO(2) + 2 H2O + ATP + acetone  (intracellular)
   Genes: MetaCyc_GHAL_6231_MONOMER

538. MNXR62388_i, EC 2.3.1.180
   a 3-oxo-glutaryl-[acp] methyl ester + CoA + CO(2) <=> a malonyl-[acp] + malonyl-CoA methyl ester  (intracellular)

539. MNXR19386_i, EC 2.3.1.180
   CoA + CO(2) + an acetoacetyl-[acp] <=> acetyl-CoA(4-) + a malonyl-[acp]  (intracellular)
   Genes: MetaCyc_GHAL_2549_MONOMER or MetaCyc_GHAL_4101_MONOMER or MetaCyc_GHAL_5321_MONOMER or MetaCyc_GHAL_5500_MONOMER or MetaCyc_GHAL_6203_MONOMER

540. TDPFUCACTRANS-RXN.c (MNXR38079_i), EC 2.3.1.-, 2.3.1.210
   H(+) + CoA + dTDP-4-acetamido-4,6-dideoxy-D-galactose <=> dTDP-4-amino-4,6-dideoxy-D-galactose + acetyl-CoA(4-)  (intracellular)

541. MNXR61995_i, EC 2.3.1.16
   CoA + 3-oxo-fatty acyl-CoA(4-) <=> acetyl-CoA(4-) + a 2,3,4-saturated fatty acyl CoA  (intracellular)
   Genes: MetaCyc_GHAL_4574_MONOMER

542. MNXR63113_i, EC 2.3.1.16
   CoA + 3-oxodecanoyl-CoA <=> acetyl-CoA(4-) + octanoyl-CoA(4-)  (intracellular)

543. MNXR21332_i, EC 2.3.1.16
   CoA + 4-hydroxybenzoyl-acetyl-CoA <=> acetyl-CoA(4-) + 4-hydroxybenzoyl-CoA(4-)  (intracellular)
   Genes: MetaCyc_GHAL_4574_MONOMER

544. MNXR62627_i, EC 2.3.1.16
   CoA + 3-oxohexanoyl-CoA <=> acetyl-CoA(4-) + butanoyl-CoA  (intracellular)

545. MNXR22325_i, EC 2.3.1.16
   CoA + 3,22-dioxochol-4-en-24-oyl-CoA <=> acetyl-CoA(4-) + 3-oxo-23,24-bisnorchol-4-en-22-oyl-CoA  (intracellular)
   Genes: MetaCyc_GHAL_4574_MONOMER

546. MNXR61851_i, EC 2.3.1.9
   CoA + acetoacetyl-CoA <=> 2 acetyl-CoA(4-)  (intracellular)
   Genes: MetaCyc_GHAL_5106_MONOMER or MetaCyc_GHAL_1309_MONOMER or MetaCyc_GHAL_2115_MONOMER or MetaCyc_GHAL_3269_MONOMER

547. MNXR63950_i, EC 2.3.1.16, 2.3.1.n11
   CoA + 3-oxo-5,6-dehydrosuberyl-CoA <=> acetyl-CoA(4-) + 2,3-dehydroadipyl-CoA  (intracellular)
   Genes: MetaCyc_GHAL_4574_MONOMER

548. MNXR63951_i, EC 4.2.1.17
   H2O + 2,3-dehydroadipyl-CoA <=> 3-hydroxyadipyl-CoA  (intracellular)
   Genes: MetaCyc_GHAL_618_MONOMER or MetaCyc_GHAL_2407_MONOMER or MetaCyc_GHAL_3777_MONOMER or MetaCyc_GHAL_4861_MONOMER or MetaCyc_GHAL_5543_MONOMER or MetaCyc_GHAL_619_MONOMER or MetaCyc_GHAL_1510_MONOMER or MetaCyc_GHAL_1605_MONOMER or MetaCyc_GHAL_5569_MONOMER

549. MNXR62028_i, EC 2.3.1.9
   CoA + 2-methylacetoacetyl-CoA(4-) <=> acetyl-CoA(4-) + propanoyl-CoA  (intracellular)
   Genes: MetaCyc_GHAL_5106_MONOMER or MetaCyc_GHAL_1309_MONOMER or MetaCyc_GHAL_2115_MONOMER or MetaCyc_GHAL_3269_MONOMER

550. MNXR61498_i, EC 2.3.1.154
   CoA + 3-oxopristanoyl-CoA(4-) <=> 4,8,12-trimethyltridecanoyl-CoA(4-) + propanoyl-CoA  (intracellular)
   Genes: MetaCyc_GHAL_2441_MONOMER

551. MNXR62625_i, EC 2.3.1.9
   CoA + β-ketovaleryl-CoA <=> acetyl-CoA(4-) + propanoyl-CoA  (intracellular)
   Genes: MetaCyc_GHAL_5106_MONOMER or MetaCyc_GHAL_1309_MONOMER or MetaCyc_GHAL_2115_MONOMER or MetaCyc_GHAL_3269_MONOMER

552. MNXR63213_i, EC 2.3.1.174
   CoA + 3-oxoadipyl-CoA(5-) <=> acetyl-CoA(4-) + succinyl-CoA  (intracellular)
   Genes: MetaCyc_GHAL_4574_MONOMER

553. MNXR61879_i, EC 2.3.1.109
   H(+) + CoA + N(2)-(3-carboxylatopropionyl)-L-arginine(1-) <=> L-argininium(1+) + succinyl-CoA  (intracellular)
   Genes: MetaCyc_GHAL_1875_MONOMER or MetaCyc_GHAL_1876_MONOMER

554. MNXR64196_i, EC 2.3.1.117
   H2O + (S)-2,3,4,5-tetrahydrodipicolinate(2-) + succinyl-CoA <=> CoA + L-2-succinylamino-6-oxoheptanedioate(3-)  (intracellular)
   Genes: MetaCyc_GHAL_5067_MONOMER

555. MNXR62033_i, EC 5.4.99.2
   (R)-methylmalonyl-CoA <=> succinyl-CoA  (intracellular)

556. MNXR61836_i, EC 2.3.1.37
   H(+) + glycine + succinyl-CoA <=> CoA + CO(2) + 5-aminolevulinate  (intracellular)

557. MNXR61463_i, EC 1.2.4.4
   H(+) + 3-methyl-2-oxobutanoate + an [apo BCAA dehydrogenase E2 protein] N6-lipoyl-L-lysine <=> an [apo BCAA dehydrogenase E2 protein] N6-S-[2-methylpropanoyl]dihydrolipoyl-L-lysine + CO(2)  (intracellular)
   Genes: MetaCyc_GHAL_3537_MONOMER

558. MNXR19382_i, EC 2.3.1.168
   isobutyryl-CoA + an [apo BCAA dehydrogenase E2 protein] N6-dihydrolipoyl-L-lysine <=> an [apo BCAA dehydrogenase E2 protein] N6-S-[2-methylpropanoyl]dihydrolipoyl-L-lysine + CoA  (intracellular)

559. MNXR63219_i
   H(+) + a 2(R)-hydroperoxy fatty acid <=> CO(2) + H2O + fatty aldehyde  (intracellular)

560. MNXR62620_i
   2 CO(2) + methanethiol + ethene <=> 4-methylthio-2-oxobutanoate + hydroxyl  (intracellular)

561. MNXR62621_i
   H(+) + Fe(2+) + hydrogen peroxide <=> Fe(3+) + H2O + hydroxyl  (intracellular)

562. MNXR62372_i
   H(+) + 8-oxo-dGTP <=> dGTP(3-) + hydroxyl  (intracellular)

563. MNXR62371_i
   H(+) + 8-oxo-GTP <=> GTP + hydroxyl  (intracellular)

564. MNXR22215_i
   2 Fe(2+) + 2 dioxygen <=> 2 Fe(3+) + 2 superoxide  (intracellular)

565. MNXR24112_i, EC 1.2.4.1
   H(+) + pyruvate + a [pyruvate dehydrogenase E2 protein] N6-lipoyl-L-lysine <=> CO(2) + a [pyruvate dehydrogenase E2 protein] N6-S-acetyldihydrolipoyl-L-lysine  (intracellular)
   Genes: MetaCyc_GHAL_1219_MONOMER or MetaCyc_GHAL_5916_MONOMER

566. MNXR62612_i
   Thiamine diphosphate + a [pyruvate dehydrogenase E2 protein] N6-S-acetyldihydrolipoyl-L-lysine <=> a [pyruvate dehydrogenase E2 protein] N6-lipoyl-L-lysine + 2-Hydroxyethyl-ThPP  (intracellular)
   Genes: MetaCyc_GHAL_1219_MONOMER or MetaCyc_GHAL_5916_MONOMER

567. 2-Acetolactate pyruvate-lyase (carboxylating) (MNXR56370_i), EC 2.2.1.6
   pyruvate + 2-Hydroxyethyl-ThPP <=> H(+) + 2-acetyllactate + Thiamine diphosphate  (intracellular)
   Genes: HCH_02178 or HCH_02565 or HCH_04277 or HCH_05915 or HCH_05916 or HCH_06858 or HCH_06859

568. MNXR57101_i, EC 2.7.6.2
   H(+) + AMP + Thiamine diphosphate <=> ATP + thiamine(1+)  (intracellular)

569. MNXR5047_i, EC 3.1.3.2
   H2O + thiamine(1+) monophosphate(2-) <=> thiamine(1+) + phosphate  (intracellular)
   Genes: MetaCyc_GHAL_1804_MONOMER

570. MNXR5103_i, EC 2.7.1.89
   H(+) + thiamine(1+) monophosphate(2-) + ADP <=> ATP + thiamine(1+)  (intracellular)

571. MNXR62640_i, EC 2.5.1.3
   2 H(+) + 2-Methyl-4-amino-5-hydroxymethylpyrimidine diphosphate + 2-(2-carboxy-4-methylthiazol-5-yl)ethyl phosphate <=> diphosphate(3-) + CO(2) + thiamine(1+) monophosphate(2-)  (intracellular)
   Genes: MetaCyc_GHAL_138_MONOMER